Pathway: Metabolic pathways - Calothrix sp. 336/3 (part 1 of 7)
KEGG pathway calh01100
Organism: Calothrix sp. 336/3 (Prokaryotes > Bacteria > Cyanobacteriota > Calothrix)
Derived from the reference map by orthology, which does not show that the pathway is active here.
Class: Pathway map

Fatty acid biosynthesis, elongation (module M00083, complete in this genome)
1. Acetyl-[acyl-carrier protein] + Malonyl-[acyl-carrier protein] <=> Acetoacetyl-[acp]. Acetyl-[acyl-carrier protein] + Malonyl-[acyl-carrier protein] <=> Acetoacetyl-[acp] + CO2 + Acyl-carrier protein (R04355, EC 2.3.1.179). Catalysed by 3-oxoacyl-[acyl-carrier-protein] synthase II: IJ00_00885, IJ00_20415.
2. Acetoacetyl-[acp] <=> (3R)-3-Hydroxybutanoyl-[acyl-carrier protein]. (3R)-3-Hydroxybutanoyl-[acyl-carrier protein] + NADP+ <=> Acetoacetyl-[acp] + NADPH + H+ (R04533, EC 1.1.1.100). Catalysed by 3-oxoacyl-[acyl-carrier protein] reductase: IJ00_06805, IJ00_10365.
3. (3R)-3-Hydroxybutanoyl-[acyl-carrier protein] <=> But-2-enoyl-[acyl-carrier protein]. (3R)-3-Hydroxybutanoyl-[acyl-carrier protein] <=> But-2-enoyl-[acyl-carrier protein] + H2O (R04428, EC 4.2.1.59). Catalysed by 3-hydroxyacyl-[acyl-carrier-protein] dehydratase: IJ00_20545.
4. But-2-enoyl-[acyl-carrier protein] <=> Butyryl-[acp]. Butyryl-[acp] + NAD+ <=> But-2-enoyl-[acyl-carrier protein] + NADH + H+ (R04429, EC 1.3.1.9). Catalysed by enoyl-[acyl-carrier protein] reductase I: IJ00_24580. Alternatively: Butyryl-[acp] + NADP+ <=> But-2-enoyl-[acyl-carrier protein] + NADPH + H+ (R04430, EC 1.3.1.10). Catalysed by enoyl-[acyl-carrier protein] reductase I: IJ00_24580.
5. Butyryl-[acp] + Malonyl-[acyl-carrier protein] <=> 3-Oxohexanoyl-[acp]. Butyryl-[acp] + Malonyl-[acyl-carrier protein] <=> 3-Oxohexanoyl-[acp] + CO2 + Acyl-carrier protein (R04952, EC 2.3.1.179). Catalysed by 3-oxoacyl-[acyl-carrier-protein] synthase II: IJ00_00885, IJ00_20415.
6. 3-Oxohexanoyl-[acp] <=> (3R)-3-Hydroxyhexanoyl-[acyl-carrier protein]. (3R)-3-Hydroxyhexanoyl-[acyl-carrier protein] + NADP+ <=> 3-Oxohexanoyl-[acp] + NADPH + H+ (R04953, EC 1.1.1.100). Catalysed by 3-oxoacyl-[acyl-carrier protein] reductase: IJ00_06805, IJ00_10365.
7. (3R)-3-Hydroxyhexanoyl-[acyl-carrier protein] <=> trans-Hex-2-enoyl-[acp]. (3R)-3-Hydroxyhexanoyl-[acyl-carrier protein] <=> trans-Hex-2-enoyl-[acp] + H2O (R04954, EC 4.2.1.59). Catalysed by 3-hydroxyacyl-[acyl-carrier-protein] dehydratase: IJ00_20545.
8. trans-Hex-2-enoyl-[acp] <=> Hexanoyl-[acp]. Hexanoyl-[acp] + NAD+ <=> trans-Hex-2-enoyl-[acp] + NADH + H+ (R04955, EC 1.3.1.9). Catalysed by enoyl-[acyl-carrier protein] reductase I: IJ00_24580. Alternatively: Hexanoyl-[acp] + NADP+ <=> trans-Hex-2-enoyl-[acp] + NADPH + H+ (R04956, EC 1.3.1.10). Catalysed by enoyl-[acyl-carrier protein] reductase I: IJ00_24580.
9. Hexanoyl-[acp] + Malonyl-[acyl-carrier protein] <=> 3-Oxooctanoyl-[acp]. Hexanoyl-[acp] + Malonyl-[acyl-carrier protein] <=> 3-Oxooctanoyl-[acp] + CO2 + Acyl-carrier protein (R04957, EC 2.3.1.179). Catalysed by 3-oxoacyl-[acyl-carrier-protein] synthase II: IJ00_00885, IJ00_20415.
10. 3-Oxooctanoyl-[acp] <=> (3R)-3-Hydroxyoctanoyl-[acyl-carrier protein]. (3R)-3-Hydroxyoctanoyl-[acyl-carrier protein] + NADP+ <=> 3-Oxooctanoyl-[acp] + NADPH + H+ (R04536, EC 1.1.1.100). Catalysed by 3-oxoacyl-[acyl-carrier protein] reductase: IJ00_06805, IJ00_10365.
11. (3R)-3-Hydroxyoctanoyl-[acyl-carrier protein] <=> trans-Oct-2-enoyl-[acp]. (3R)-3-Hydroxyoctanoyl-[acyl-carrier protein] <=> trans-Oct-2-enoyl-[acp] + H2O (R04537, EC 4.2.1.59). Catalysed by 3-hydroxyacyl-[acyl-carrier-protein] dehydratase: IJ00_20545.
12. trans-Oct-2-enoyl-[acp] <=> Octanoyl-[acp]. Octanoyl-[acp] + NAD+ <=> trans-Oct-2-enoyl-[acp] + NADH + H+ (R04958, EC 1.3.1.9). Catalysed by enoyl-[acyl-carrier protein] reductase I: IJ00_24580. Alternatively: Octanoyl-[acp] + NADP+ <=> trans-Oct-2-enoyl-[acp] + NADPH + H+ (R04959, EC 1.3.1.10). Catalysed by enoyl-[acyl-carrier protein] reductase I: IJ00_24580.
13. Octanoyl-[acp] + Malonyl-[acyl-carrier protein] <=> 3-Oxodecanoyl-[acp]. Octanoyl-[acp] + Malonyl-[acyl-carrier protein] <=> 3-Oxodecanoyl-[acp] + CO2 + Acyl-carrier protein (R04960, EC 2.3.1.179). Catalysed by 3-oxoacyl-[acyl-carrier-protein] synthase II: IJ00_00885, IJ00_20415.
14. 3-Oxodecanoyl-[acp] <=> (3R)-3-Hydroxydecanoyl-[acyl-carrier protein]. (3R)-3-Hydroxydecanoyl-[acyl-carrier protein] + NADP+ <=> 3-Oxodecanoyl-[acp] + NADPH (R04534, EC 1.1.1.100). Catalysed by 3-oxoacyl-[acyl-carrier protein] reductase: IJ00_06805, IJ00_10365.
15. (3R)-3-Hydroxydecanoyl-[acyl-carrier protein] <=> trans-Dec-2-enoyl-[acp]. (3R)-3-Hydroxydecanoyl-[acyl-carrier protein] <=> trans-Dec-2-enoyl-[acp] + H2O (R04535, EC 4.2.1.59). Catalysed by 3-hydroxyacyl-[acyl-carrier-protein] dehydratase: IJ00_20545.
16. trans-Dec-2-enoyl-[acp] <=> Decanoyl-[acp]. Decanoyl-[acp] + NAD+ <=> trans-Dec-2-enoyl-[acp] + NADH + H+ (R04961, EC 1.3.1.9). Catalysed by enoyl-[acyl-carrier protein] reductase I: IJ00_24580. Alternatively: Decanoyl-[acp] + NADP+ <=> trans-Dec-2-enoyl-[acp] + NADPH + H+ (R04962, EC 1.3.1.10). Catalysed by enoyl-[acyl-carrier protein] reductase I: IJ00_24580.
17. Decanoyl-[acp] + Malonyl-[acyl-carrier protein] <=> 3-Oxododecanoyl-[acp]. Decanoyl-[acp] + Malonyl-[acyl-carrier protein] <=> 3-Oxododecanoyl-[acp] + CO2 + Acyl-carrier protein (R04963, EC 2.3.1.179). Catalysed by 3-oxoacyl-[acyl-carrier-protein] synthase II: IJ00_00885, IJ00_20415.
18. 3-Oxododecanoyl-[acp] <=> (3R)-3-Hydroxydodecanoyl-[acyl-carrier protein]. (3R)-3-Hydroxydodecanoyl-[acyl-carrier protein] + NADP+ <=> 3-Oxododecanoyl-[acp] + NADPH + H+ (R04964, EC 1.1.1.100). Catalysed by 3-oxoacyl-[acyl-carrier protein] reductase: IJ00_06805, IJ00_10365.
19. (3R)-3-Hydroxydodecanoyl-[acyl-carrier protein] <=> trans-Dodec-2-enoyl-[acp]. (3R)-3-Hydroxydodecanoyl-[acyl-carrier protein] <=> trans-Dodec-2-enoyl-[acp] + H2O (R04965, EC 4.2.1.59). Catalysed by 3-hydroxyacyl-[acyl-carrier-protein] dehydratase: IJ00_20545.
20. trans-Dodec-2-enoyl-[acp] <=> Dodecanoyl-[acyl-carrier protein]. Dodecanoyl-[acyl-carrier protein] + NAD+ <=> trans-Dodec-2-enoyl-[acp] + NADH + H+ (R04724, EC 1.3.1.9). Catalysed by enoyl-[acyl-carrier protein] reductase I: IJ00_24580. Alternatively: Dodecanoyl-[acyl-carrier protein] + NADP+ <=> trans-Dodec-2-enoyl-[acp] + NADPH + H+ (R04725, EC 1.3.1.10). Catalysed by enoyl-[acyl-carrier protein] reductase I: IJ00_24580.
21. Dodecanoyl-[acyl-carrier protein] + Malonyl-[acyl-carrier protein] <=> 3-Oxotetradecanoyl-[acp]. Dodecanoyl-[acyl-carrier protein] + Malonyl-[acyl-carrier protein] <=> 3-Oxotetradecanoyl-[acp] + CO2 + Acyl-carrier protein (R04726, EC 2.3.1.179). Catalysed by 3-oxoacyl-[acyl-carrier-protein] synthase II: IJ00_00885, IJ00_20415.
22. 3-Oxotetradecanoyl-[acp] <=> (3R)-3-Hydroxytetradecanoyl-[acyl-carrier protein]. (3R)-3-Hydroxytetradecanoyl-[acyl-carrier protein] + NADP+ <=> 3-Oxotetradecanoyl-[acp] + NADPH + H+ (R04566, EC 1.1.1.100). Catalysed by 3-oxoacyl-[acyl-carrier protein] reductase: IJ00_06805, IJ00_10365.
23. (3R)-3-Hydroxytetradecanoyl-[acyl-carrier protein] <=> trans-Tetradec-2-enoyl-[acp]. (3R)-3-Hydroxytetradecanoyl-[acyl-carrier protein] <=> trans-Tetradec-2-enoyl-[acp] + H2O (R04568, EC 4.2.1.59). Catalysed by 3-hydroxyacyl-[acyl-carrier-protein] dehydratase: IJ00_20545.
24. trans-Tetradec-2-enoyl-[acp] <=> Tetradecanoyl-[acp]. Tetradecanoyl-[acp] + NAD+ <=> trans-Tetradec-2-enoyl-[acp] + NADH + H+ (R04966, EC 1.3.1.9). Catalysed by enoyl-[acyl-carrier protein] reductase I: IJ00_24580. Alternatively: Tetradecanoyl-[acp] + NADP+ <=> trans-Tetradec-2-enoyl-[acp] + NADPH + H+ (R04967, EC 1.3.1.10). Catalysed by enoyl-[acyl-carrier protein] reductase I: IJ00_24580.
25. Tetradecanoyl-[acp] + Malonyl-[acyl-carrier protein] <=> 3-Oxohexadecanoyl-[acp]. Tetradecanoyl-[acp] + Malonyl-[acyl-carrier protein] <=> 3-Oxohexadecanoyl-[acp] + CO2 + Acyl-carrier protein (R04968, EC 2.3.1.179). Catalysed by 3-oxoacyl-[acyl-carrier-protein] synthase II: IJ00_00885, IJ00_20415.
26. 3-Oxohexadecanoyl-[acp] <=> (3R)-3-Hydroxypalmitoyl-[acyl-carrier protein]. (3R)-3-Hydroxypalmitoyl-[acyl-carrier protein] + NADP+ <=> 3-Oxohexadecanoyl-[acp] + NADPH + H+ (R04543, EC 1.1.1.100). Catalysed by 3-oxoacyl-[acyl-carrier protein] reductase: IJ00_06805, IJ00_10365.
27. (3R)-3-Hydroxypalmitoyl-[acyl-carrier protein] <=> trans-Hexadec-2-enoyl-[acp]. (3R)-3-Hydroxypalmitoyl-[acyl-carrier protein] <=> trans-Hexadec-2-enoyl-[acp] + H2O (R04544, EC 4.2.1.59). Catalysed by 3-hydroxyacyl-[acyl-carrier-protein] dehydratase: IJ00_20545.
28. trans-Hexadec-2-enoyl-[acp] <=> Hexadecanoyl-[acp]. Hexadecanoyl-[acp] + NAD+ <=> trans-Hexadec-2-enoyl-[acp] + NADH + H+ (R04969, EC 1.3.1.9). Catalysed by enoyl-[acyl-carrier protein] reductase I: IJ00_24580. Alternatively: Hexadecanoyl-[acp] + NADP+ <=> trans-Hexadec-2-enoyl-[acp] + NADPH + H+ (R04970, EC 1.3.1.10). Catalysed by enoyl-[acyl-carrier protein] reductase I: IJ00_24580.

Reductive pentose phosphate cycle (Calvin cycle) (module M00165, complete in this genome)
1. CO2 + D-Ribulose 1,5-bisphosphate <=> 3-Phospho-D-glycerate. D-Ribulose 1,5-bisphosphate + CO2 + H2O <=> 2 3-Phospho-D-glycerate (R00024, EC 4.1.1.39). Catalysed by ribulose-bisphosphate carboxylase large chain: rbcL (IJ00_07485); ribulose-bisphosphate carboxylase small chain: IJ00_07475.
2. 3-Phospho-D-glycerate <=> 3-Phospho-D-glyceroyl phosphate. ATP + 3-Phospho-D-glycerate <=> ADP + 3-Phospho-D-glyceroyl phosphate (R01512, EC 2.7.2.3). Catalysed by phosphoglycerate kinase: pgk (IJ00_23105).
3. 3-Phospho-D-glyceroyl phosphate <=> D-Glyceraldehyde 3-phosphate. D-Glyceraldehyde 3-phosphate + Orthophosphate + NAD+ <=> 3-Phospho-D-glyceroyl phosphate + NADH + H+ (R01061, EC 1.2.1.12, 1.2.1.59). Catalysed by glyceraldehyde 3-phosphate dehydrogenase (phosphorylating): IJ00_02290; glyceraldehyde-3-phosphate dehydrogenase (NAD(P)+) (phosphorylating): IJ00_23650. Alternatively: D-Glyceraldehyde 3-phosphate + Orthophosphate + NADP+ <=> 3-Phospho-D-glyceroyl phosphate + NADPH + H+ (R01063, EC 1.2.1.59). Catalysed by glyceraldehyde-3-phosphate dehydrogenase (NAD(P)+) (phosphorylating): IJ00_23650.
4. D-Glyceraldehyde 3-phosphate <=> Glycerone phosphate (R01015, EC 5.3.1.1). Catalysed by triosephosphate isomerase (TIM): IJ00_05215.
5. D-Glyceraldehyde 3-phosphate + Glycerone phosphate <=> D-Fructose 1,6-bisphosphate. D-Fructose 1,6-bisphosphate <=> Glycerone phosphate + D-Glyceraldehyde 3-phosphate (R01068, EC 4.1.2.13). Catalysed by fructose-bisphosphate aldolase, class II: IJ00_11305; fructose-bisphosphate aldolase, class I: IJ00_09720.
6. D-Fructose 1,6-bisphosphate <=> D-Fructose 6-phosphate. D-Fructose 1,6-bisphosphate + H2O <=> D-Fructose 6-phosphate + Orthophosphate (R00762, EC 3.1.3.11). Catalysed by fructose-1,6-bisphosphatase I: IJ00_25975; fructose-1,6-bisphosphatase II / sedoheptulose-1,7-bisphosphatase: IJ00_12465.
7. D-Fructose 6-phosphate + D-Glyceraldehyde 3-phosphate <=> D-Erythrose 4-phosphate + D-Xylulose 5-phosphate (R01067, EC 2.2.1.1). Catalysed by transketolase: IJ00_20410.
8. D-Erythrose 4-phosphate + Glycerone phosphate <=> Sedoheptulose 1,7-bisphosphate. Sedoheptulose 1,7-bisphosphate <=> Glycerone phosphate + D-Erythrose 4-phosphate (R01829, EC 4.1.2.13). Catalysed by fructose-bisphosphate aldolase, class II: IJ00_11305; fructose-bisphosphate aldolase, class I: IJ00_09720.
9. From the product of step 7: D-Erythrose 4-phosphate + D-Fructose 6-phosphate <=> Sedoheptulose 7-phosphate + D-Glyceraldehyde 3-phosphate. Sedoheptulose 7-phosphate + D-Glyceraldehyde 3-phosphate <=> D-Erythrose 4-phosphate + D-Fructose 6-phosphate (R08575, EC 2.2.1.2). Catalysed by transaldolase: IJ00_02285.
10. From the product of step 8: Sedoheptulose 1,7-bisphosphate <=> Sedoheptulose 7-phosphate. Sedoheptulose 1,7-bisphosphate + H2O <=> Sedoheptulose 7-phosphate + Orthophosphate (R01845, EC 3.1.3.11, 3.1.3.37). Catalysed by fructose-1,6-bisphosphatase II / sedoheptulose-1,7-bisphosphatase: IJ00_12465.
11. Sedoheptulose 7-phosphate + D-Glyceraldehyde 3-phosphate <=> D-Ribose 5-phosphate + D-Xylulose 5-phosphate (R01641, EC 2.2.1.1). Catalysed by transketolase: IJ00_20410.
12. D-Ribose 5-phosphate <=> D-Ribulose 5-phosphate (R01056, EC 5.3.1.6). Catalysed by ribose 5-phosphate isomerase A: IJ00_14885.
13. From the product of step 11: D-Xylulose 5-phosphate <=> D-Ribulose 5-phosphate. D-Ribulose 5-phosphate <=> D-Xylulose 5-phosphate (R01529, EC 5.1.3.1). Catalysed by ribulose-phosphate 3-epimerase: IJ00_19975.
14. D-Ribulose 5-phosphate <=> D-Ribulose 1,5-bisphosphate. ATP + D-Ribulose 5-phosphate <=> ADP + D-Ribulose 1,5-bisphosphate (R01523, EC 2.7.1.19). Catalysed by phosphoribulokinase: IJ00_23545, IJ00_25585.

Tocopherol/tocotorienol biosynthesis, homogentisate + phytyl/geranylgeranyl-PP => tocopherol/tocotorienol (module M00112, complete in this genome)
1. Phytyl diphosphate + Homogentisate <=> 2-Methyl-6-phytylquinol. Phytyl diphosphate + Homogentisate <=> 2-Methyl-6-phytylquinol + Diphosphate + CO2 (R07500, EC 2.5.1.115). Catalysed by homogentisate phytyltransferase / homogentisate geranylgeranyltransferase: ubiA (IJ00_11015).
2. 2-Methyl-6-phytylquinol <=> 2,3-Dimethyl-5-phytylquinol. 2-Methyl-6-phytylquinol + S-Adenosyl-L-methionine <=> 2,3-Dimethyl-5-phytylquinol + S-Adenosyl-L-homocysteine (R07501, EC 2.1.1.295). Catalysed by MPBQ/MSBQ methyltransferase: IJ00_04090.
3. 2,3-Dimethyl-5-phytylquinol <=> gamma-Tocopherol (R07502, EC 5.5.1.24). Catalysed by tocopherol cyclase: IJ00_12110.
4. gamma-Tocopherol <=> alpha-Tocopherol. S-Adenosyl-L-methionine + gamma-Tocopherol <=> S-Adenosyl-L-homocysteine + alpha-Tocopherol (R07236, EC 2.1.1.95). Catalysed by tocopherol O-methyltransferase: IJ00_11010.
5. From the product of step 1: 2-Methyl-6-phytylquinol <=> delta-Tocopherol (R07503, EC 5.5.1.24). Catalysed by tocopherol cyclase: IJ00_12110.
6. delta-Tocopherol <=> beta-Tocopherol. delta-Tocopherol + S-Adenosyl-L-methionine <=> beta-Tocopherol + S-Adenosyl-L-homocysteine (R07504, EC 2.1.1.95). Catalysed by tocopherol O-methyltransferase: IJ00_11010.
7. From the substrate of step 1: Geranylgeranyl diphosphate + Homogentisate <=> 6-Geranylgeranyl-2-methylbenzene-1,4-diol. Geranylgeranyl diphosphate + Homogentisate <=> Diphosphate + 6-Geranylgeranyl-2-methylbenzene-1,4-diol + CO2 (R10708, EC 2.5.1.116). Catalysed by homogentisate phytyltransferase / homogentisate geranylgeranyltransferase: ubiA.
8. 6-Geranylgeranyl-2-methylbenzene-1,4-diol <=> 6-Geranylgeranyl-2,3-dimethylbenzene-1,4-diol. S-Adenosyl-L-methionine + 6-Geranylgeranyl-2-methylbenzene-1,4-diol <=> S-Adenosyl-L-homocysteine + 6-Geranylgeranyl-2,3-dimethylbenzene-1,4-diol (R10710, EC 2.1.1.295). Catalysed by MPBQ/MSBQ methyltransferase: IJ00_04090.
9. 6-Geranylgeranyl-2,3-dimethylbenzene-1,4-diol <=> gamma-Tocotrienol. gamma-Tocotrienol <=> 6-Geranylgeranyl-2,3-dimethylbenzene-1,4-diol (R10624, EC 5.5.1.24). Catalysed by tocopherol cyclase: IJ00_12110.
10. gamma-Tocotrienol <=> alpha-Tocotrienol. S-Adenosyl-L-methionine + gamma-Tocotrienol <=> S-Adenosyl-L-homocysteine + alpha-Tocotrienol (R10491, EC 2.1.1.95). Catalysed by tocopherol O-methyltransferase: IJ00_11010.
11. From the product of step 7: 6-Geranylgeranyl-2-methylbenzene-1,4-diol <=> delta-Tocotrienol. delta-Tocotrienol <=> 6-Geranylgeranyl-2-methylbenzene-1,4-diol (R10623, EC 5.5.1.24). Catalysed by tocopherol cyclase: IJ00_12110.
12. delta-Tocotrienol <=> beta-Tocotrienol. S-Adenosyl-L-methionine + delta-Tocotrienol <=> S-Adenosyl-L-homocysteine + beta-Tocotrienol (R10492, EC 2.1.1.95). Catalysed by tocopherol O-methyltransferase: IJ00_11010.

De novo purine biosynthesis, PRPP + glutamine => IMP (module M00048, complete in this genome)
1. 5-Phospho-alpha-D-ribose 1-diphosphate + L-Glutamine <=> 5-Phosphoribosylamine. 5-Phosphoribosylamine + Diphosphate + L-Glutamate <=> L-Glutamine + 5-Phospho-alpha-D-ribose 1-diphosphate + H2O (R01072, EC 2.4.2.14). Catalysed by amidophosphoribosyltransferase: IJ00_11790.
2. 5-Phosphoribosylamine <=> 5'-Phosphoribosylglycinamide. ATP + 5-Phosphoribosylamine + Glycine <=> ADP + Orthophosphate + 5'-Phosphoribosylglycinamide (R04144, EC 6.3.4.13). Catalysed by phosphoribosylamine---glycine ligase: IJ00_05665.
3. 5'-Phosphoribosylglycinamide <=> 5'-Phosphoribosyl-N-formylglycinamide. 10-Formyltetrahydrofolate + 5'-Phosphoribosylglycinamide <=> Tetrahydrofolate + 5'-Phosphoribosyl-N-formylglycinamide (R04325, EC 2.1.2.2). Catalysed by phosphoribosylglycinamide formyltransferase 1: IJ00_20725. Alternatively: Formate + ATP + 5'-Phosphoribosylglycinamide <=> ADP + Orthophosphate + 5'-Phosphoribosyl-N-formylglycinamide (R06974, EC 6.3.1.21). Catalysed by phosphoribosylglycinamide formyltransferase 2: purT (IJ00_18475).
4. 5'-Phosphoribosyl-N-formylglycinamide <=> 2-(Formamido)-N1-(5'-phosphoribosyl)acetamidine. ATP + 5'-Phosphoribosyl-N-formylglycinamide + L-Glutamine + H2O <=> ADP + Orthophosphate + 2-(Formamido)-N1-(5'-phosphoribosyl)acetamidine + L-Glutamate (R04463, EC 6.3.5.3). Catalysed by phosphoribosylformylglycinamidine synthase subunit PurS: IJ00_22220; phosphoribosylformylglycinamidine synthase subunit PurQ / glutaminase: IJ00_22225; phosphoribosylformylglycinamidine synthase subunit PurL: IJ00_11785.
5. 2-(Formamido)-N1-(5'-phosphoribosyl)acetamidine <=> Aminoimidazole ribotide. ATP + 2-(Formamido)-N1-(5'-phosphoribosyl)acetamidine <=> ADP + Orthophosphate + Aminoimidazole ribotide (R04208, EC 6.3.3.1). Catalysed by phosphoribosylformylglycinamidine cyclo-ligase: IJ00_12980.
6. Aminoimidazole ribotide <=> 5-Carboxyamino-1-(5-phospho-D-ribosyl)imidazole. ATP + Aminoimidazole ribotide + HCO3- <=> ADP + Orthophosphate + 5-Carboxyamino-1-(5-phospho-D-ribosyl)imidazole (R07404, EC 6.3.4.18). Catalysed by 5-(carboxyamino)imidazole ribonucleotide synthase: IJ00_13160.
7. 5-Carboxyamino-1-(5-phospho-D-ribosyl)imidazole <=> 1-(5-Phospho-D-ribosyl)-5-amino-4-imidazolecarboxylate (R07405, EC 5.4.99.18). Catalysed by 5-(carboxyamino)imidazole ribonucleotide mutase: IJ00_04405.
8. 1-(5-Phospho-D-ribosyl)-5-amino-4-imidazolecarboxylate <=> 1-(5'-Phosphoribosyl)-5-amino-4-(N-succinocarboxamide)-imidazole. ATP + 1-(5-Phospho-D-ribosyl)-5-amino-4-imidazolecarboxylate + L-Aspartate <=> ADP + Orthophosphate + 1-(5'-Phosphoribosyl)-5-amino-4-(N-succinocarboxamide)-imidazole (R04591, EC 6.3.2.6). Catalysed by phosphoribosylaminoimidazole-succinocarboxamide synthase: IJ00_20560.
9. 1-(5'-Phosphoribosyl)-5-amino-4-(N-succinocarboxamide)-imidazole <=> 1-(5'-Phosphoribosyl)-5-amino-4-imidazolecarboxamide. 1-(5'-Phosphoribosyl)-5-amino-4-(N-succinocarboxamide)-imidazole <=> Fumarate + 1-(5'-Phosphoribosyl)-5-amino-4-imidazolecarboxamide (R04559, EC 4.3.2.2). Catalysed by adenylosuccinate lyase: IJ00_06915.
10. 1-(5'-Phosphoribosyl)-5-amino-4-imidazolecarboxamide <=> 1-(5'-Phosphoribosyl)-5-formamido-4-imidazolecarboxamide. 10-Formyltetrahydrofolate + 1-(5'-Phosphoribosyl)-5-amino-4-imidazolecarboxamide <=> Tetrahydrofolate + 1-(5'-Phosphoribosyl)-5-formamido-4-imidazolecarboxamide (R04560, EC 2.1.2.3). Catalysed by phosphoribosylaminoimidazolecarboxamide formyltransferase / IMP cyclohydrolase: purH (IJ00_03830).
11. 1-(5'-Phosphoribosyl)-5-formamido-4-imidazolecarboxamide <=> IMP. IMP + H2O <=> 1-(5'-Phosphoribosyl)-5-formamido-4-imidazolecarboxamide (R01127, EC 3.5.4.10). Catalysed by phosphoribosylaminoimidazolecarboxamide formyltransferase / IMP cyclohydrolase: purH.

Pentose phosphate pathway (Pentose phosphate cycle) (module M00004, complete in this genome)
1. beta-D-Glucose 6-phosphate <=> D-Glucono-1,5-lactone 6-phosphate. beta-D-Glucose 6-phosphate + NADP+ <=> D-Glucono-1,5-lactone 6-phosphate + NADPH + H+ (R02736, EC 1.1.1.363, 1.1.1.49). Catalysed by glucose-6-phosphate 1-dehydrogenase: IJ00_25980. Alternatively: beta-D-Glucose 6-phosphate + NAD+ <=> D-Glucono-1,5-lactone 6-phosphate + NADH + H+ (R10907, EC 1.1.1.363). Catalysed by glucose-6-phosphate 1-dehydrogenase: IJ00_25980.
2. D-Glucono-1,5-lactone 6-phosphate <=> 6-Phospho-D-gluconate. D-Glucono-1,5-lactone 6-phosphate + H2O <=> 6-Phospho-D-gluconate (R02035, EC 3.1.1.31). Catalysed by 6-phosphogluconolactonase: IJ00_01835.
3. 6-Phospho-D-gluconate <=> D-Ribulose 5-phosphate. 6-Phospho-D-gluconate + NADP+ <=> D-Ribulose 5-phosphate + CO2 + NADPH + H+ (R01528, EC 1.1.1.44). Catalysed by 6-phosphogluconate dehydrogenase: IJ00_04945. Alternatively: 6-Phospho-D-gluconate + NAD+ <=> D-Ribulose 5-phosphate + CO2 + NADH + H+ (R10221, EC 1.1.1.343). Catalysed by 6-phosphogluconate dehydrogenase: IJ00_04945.
4. D-Ribulose 5-phosphate <=> D-Xylulose 5-phosphate. Reaction R01529 (IJ00_19975), as in step 13 of module M00165.
5. From the product of step 3: D-Ribulose 5-phosphate <=> D-Ribose 5-phosphate. Reaction R01056 (IJ00_14885), as in step 12 of module M00165.
6. D-Ribose 5-phosphate + D-Xylulose 5-phosphate <=> Sedoheptulose 7-phosphate + D-Glyceraldehyde 3-phosphate. Reaction R01641 (IJ00_20410), as in step 11 of module M00165.
7. Sedoheptulose 7-phosphate + D-Glyceraldehyde 3-phosphate <=> D-Erythrose 4-phosphate + D-Fructose 6-phosphate. Reaction R08575 (IJ00_02285), as in step 9 of module M00165.
8. D-Erythrose 4-phosphate + D-Xylulose 5-phosphate <=> D-Fructose 6-phosphate + D-Glyceraldehyde 3-phosphate. Reaction R01067 (IJ00_20410), as in step 7 of module M00165.
9. D-Fructose 6-phosphate <=> alpha-D-Glucose 6-phosphate. alpha-D-Glucose 6-phosphate <=> D-Fructose 6-phosphate (R13199, EC 5.3.1.9). Catalysed by glucose-6-phosphate isomerase: pgi (IJ00_12515).
10. alpha-D-Glucose 6-phosphate <=> beta-D-Glucose 6-phosphate (R02739, EC 5.3.1.9). Catalysed by glucose-6-phosphate isomerase: pgi.

Glycolysis (Embden-Meyerhof pathway), glucose => pyruvate (module M00001, complete in this genome)
1. alpha-D-Glucose <=> alpha-D-Glucose 6-phosphate. ATP + alpha-D-Glucose <=> ADP + alpha-D-Glucose 6-phosphate (R01786, EC 2.7.1.2). Catalysed by glucokinase: IJ00_14890; glucokinase: IJ00_06735, IJ00_11120. Alternatively: Polyphosphate + alpha-D-Glucose <=> Polyphosphate + alpha-D-Glucose 6-phosphate (R02189, EC 2.7.1.63). Catalysed by polyphosphate glucokinase: IJ00_19935.
2. alpha-D-Glucose 6-phosphate <=> D-Fructose 6-phosphate. Reaction R13199 (pgi), as in step 9 of module M00004.
3. D-Fructose 6-phosphate <=> D-Fructose 1,6-bisphosphate. ATP + D-Fructose 6-phosphate <=> ADP + D-Fructose 1,6-bisphosphate (R00756, EC 2.7.1.11). Catalysed by ATP-dependent phosphofructokinase / diphosphate-dependent phosphofructokinase: IJ00_03935.
4. D-Fructose 1,6-bisphosphate <=> Glycerone phosphate + D-Glyceraldehyde 3-phosphate. Reaction R01068 (IJ00_11305, IJ00_09720), as in step 5 of module M00165.
5. Glycerone phosphate <=> D-Glyceraldehyde 3-phosphate. Reaction R01015 (IJ00_05215), as in step 4 of module M00165.
6. D-Glyceraldehyde 3-phosphate <=> 3-Phospho-D-glyceroyl phosphate. Reaction R01061 (IJ00_02290, IJ00_23650), as in step 3 of module M00165. Alternatively: Reaction R01063 (IJ00_23650), as in step 3 of module M00165.
7. 3-Phospho-D-glyceroyl phosphate <=> 3-Phospho-D-glycerate. Reaction R01512 (pgk), as in step 2 of module M00165.
8. 3-Phospho-D-glycerate <=> 2-Phospho-D-glycerate. 2-Phospho-D-glycerate <=> 3-Phospho-D-glycerate (R01518, EC 5.4.2.12). Catalysed by 2,3-bisphosphoglycerate-independent phosphoglycerate mutase: IJ00_23220.
9. 2-Phospho-D-glycerate <=> Phosphoenolpyruvate. 2-Phospho-D-glycerate <=> Phosphoenolpyruvate + H2O (R00658, EC 4.2.1.11). Catalysed by enolase 1/2/3: eno (IJ00_25340).
10. Phosphoenolpyruvate <=> Pyruvate. ATP + Pyruvate <=> ADP + Phosphoenolpyruvate (R00200, EC 2.7.1.40). Catalysed by pyruvate kinase: IJ00_14220, IJ00_25795.

Valine/isoleucine biosynthesis, pyruvate => valine / 2-oxobutanoate => isoleucine (module M00019, complete in this genome)
1. Pyruvate <=> (S)-2-Acetolactate. (S)-2-Acetolactate + CO2 <=> 2 Pyruvate (R00226, EC 2.2.1.6). Catalysed by acetolactate synthase I/II/III large subunit: IJ00_17920, IJ00_22570, IJ00_23910; acetolactate synthase I/III small subunit: IJ00_16400.
2. (S)-2-Acetolactate <=> 3-Hydroxy-3-methyl-2-oxobutanoic acid (R05071, EC 1.1.1.86). Catalysed by ketol-acid reductoisomerase: IJ00_02305.
3. 3-Hydroxy-3-methyl-2-oxobutanoic acid => (R)-2,3-Dihydroxy-3-methylbutanoate. (R)-2,3-Dihydroxy-3-methylbutanoate + NADP+ <=> 3-Hydroxy-3-methyl-2-oxobutanoic acid + NADPH + H+ (R04440, EC 1.1.1.86). Catalysed by ketol-acid reductoisomerase: IJ00_02305.
Alternative to steps 2-3: (S)-2-Acetolactate => (R)-2,3-Dihydroxy-3-methylbutanoate. (R)-2,3-Dihydroxy-3-methylbutanoate + NADP+ <=> (S)-2-Acetolactate + NADPH + H+ (R04439, EC 1.1.1.86). Catalysed by ketol-acid reductoisomerase: IJ00_02305.
4. (R)-2,3-Dihydroxy-3-methylbutanoate <=> 3-Methyl-2-oxobutanoic acid. (R)-2,3-Dihydroxy-3-methylbutanoate <=> 3-Methyl-2-oxobutanoic acid + H2O (R04441, EC 4.2.1.9). Catalysed by dihydroxy-acid dehydratase: IJ00_14420.
5. 3-Methyl-2-oxobutanoic acid <=> L-Valine. L-Valine + 2-Oxoglutarate <=> 3-Methyl-2-oxobutanoic acid + L-Glutamate (R01214, EC 2.6.1.42). Catalysed by branched-chain amino acid aminotransferase: IJ00_25890.
6. New starting compound: 2-Oxobutanoate <=> (S)-2-Aceto-2-hydroxybutanoate. Pyruvate + 2-Oxobutanoate <=> (S)-2-Aceto-2-hydroxybutanoate + CO2 (R08648, EC 2.2.1.6). Catalysed by acetolactate synthase I/II/III large subunit: IJ00_17920, IJ00_22570, IJ00_23910; acetolactate synthase I/III small subunit: IJ00_16400.
7. (S)-2-Aceto-2-hydroxybutanoate <=> (R)-3-Hydroxy-3-methyl-2-oxopentanoate (R05069, EC 1.1.1.86). Catalysed by ketol-acid reductoisomerase: IJ00_02305.
8. (R)-3-Hydroxy-3-methyl-2-oxopentanoate => (R)-2,3-Dihydroxy-3-methylpentanoate. (R)-2,3-Dihydroxy-3-methylpentanoate + NADP+ <=> (R)-3-Hydroxy-3-methyl-2-oxopentanoate + NADPH + H+ (R05068, EC 1.1.1.86). Catalysed by ketol-acid reductoisomerase: IJ00_02305.
9. (R)-2,3-Dihydroxy-3-methylpentanoate <=> (S)-3-Methyl-2-oxopentanoic acid. (R)-2,3-Dihydroxy-3-methylpentanoate <=> (S)-3-Methyl-2-oxopentanoic acid + H2O (R05070, EC 4.2.1.9). Catalysed by dihydroxy-acid dehydratase: IJ00_14420.
10. (S)-3-Methyl-2-oxopentanoic acid <=> L-Isoleucine. L-Isoleucine + 2-Oxoglutarate <=> (S)-3-Methyl-2-oxopentanoic acid + L-Glutamate (R02199, EC 2.6.1.42). Catalysed by branched-chain amino acid aminotransferase: IJ00_25890.

Heme biosynthesis, plants and bacteria, glutamate => heme (module M00121, complete in this genome)
1. L-Glutamate <=> L-Glutamyl-tRNA(Glu). tRNA(Glu) + L-Glutamate + ATP <=> L-Glutamyl-tRNA(Glu) + Diphosphate + AMP (R05578, EC 6.1.1.17). Catalysed by glutamyl-tRNA synthetase: IJ00_00905.
2. L-Glutamyl-tRNA(Glu) <=> (S)-4-Amino-5-oxopentanoate. L-Glutamyl-tRNA(Glu) + NADPH + H+ <=> (S)-4-Amino-5-oxopentanoate + tRNA(Glu) + NADP+ (R04109, EC 1.2.1.70). Catalysed by glutamyl-tRNA reductase: IJ00_12475.
3. (S)-4-Amino-5-oxopentanoate <=> 5-Aminolevulinate. 5-Aminolevulinate <=> (S)-4-Amino-5-oxopentanoate (R02272, EC 5.4.3.8). Catalysed by glutamate-1-semialdehyde 2,1-aminomutase: IJ00_02235.
4. 5-Aminolevulinate <=> Porphobilinogen. 2 5-Aminolevulinate <=> Porphobilinogen + 2 H2O (R00036, EC 4.2.1.24). Catalysed by porphobilinogen synthase: IJ00_02670, IJ00_15360.
5. Porphobilinogen <=> Hydroxymethylbilane. 4 Porphobilinogen + H2O <=> Hydroxymethylbilane + 4 Ammonia (R00084, EC 2.5.1.61). Catalysed by hydroxymethylbilane synthase: IJ00_14455.
6. Hydroxymethylbilane <=> Uroporphyrinogen III. Hydroxymethylbilane <=> Uroporphyrinogen III + H2O (R03165, EC 4.2.1.75). Catalysed by uroporphyrinogen-III synthase: IJ00_11040.
7. Uroporphyrinogen III <=> Coproporphyrinogen III. Uroporphyrinogen III <=> Coproporphyrinogen III + 4 CO2 (R03197, EC 4.1.1.37). Catalysed by uroporphyrinogen decarboxylase: IJ00_11150.
8. Coproporphyrinogen III <=> Protoporphyrinogen IX. Coproporphyrinogen III + Oxygen <=> Protoporphyrinogen IX + 2 CO2 + 2 H2O (R03220, EC 1.3.3.3). Catalysed by coproporphyrinogen III oxidase: IJ00_15685. Alternatively: Coproporphyrinogen III + 2 S-Adenosyl-L-methionine <=> Protoporphyrinogen IX + 2 CO2 + 2 L-Methionine + 2 5'-Deoxyadenosine (R06895, EC 1.3.98.3). Catalysed by oxygen-independent coproporphyrinogen III oxidase: IJ00_01465.
9. Protoporphyrinogen IX <=> Protoporphyrin. Protoporphyrinogen IX + 3 Acceptor <=> Protoporphyrin + 3 Reduced acceptor (R12605, EC 1.3.99.-). Catalysed by protoporphyrinogen IX oxidase: IJ00_12890.
10. Protoporphyrin <=> Heme. Protoporphyrin + Fe2+ <=> Heme + 2 H+ (R00310, EC 4.98.1.1). Catalysed by protoporphyrin/coproporphyrin ferrochelatase: IJ00_06905.

Lycopene biosynthesis, geranylgeranyl-PP => lycopene (module M00097, complete in this genome)
1. Geranylgeranyl diphosphate <=> Prephytoene diphosphate. 2 Geranylgeranyl diphosphate <=> Diphosphate + Prephytoene diphosphate (R02065, EC 2.5.1.32). Catalysed by 15-cis-phytoene synthase: IJ00_15385.
2. Prephytoene diphosphate <=> 15-cis-Phytoene. Prephytoene diphosphate <=> Diphosphate + 15-cis-Phytoene (R04218, EC 2.5.1.32). Catalysed by 15-cis-phytoene synthase: IJ00_15385.
3. 15-cis-Phytoene <=> 15,9'-dicis-Phytofluene. 15-cis-Phytoene + Plastoquinone <=> 15,9'-dicis-Phytofluene + Plastoquinol (R09653, EC 1.3.5.5). Catalysed by 15-cis-phytoene desaturase: IJ00_15390.
4. 15,9'-dicis-Phytofluene <=> 9,15,9'-tricis-zeta-Carotene. 15,9'-dicis-Phytofluene + Plastoquinone <=> 9,15,9'-tricis-zeta-Carotene + Plastoquinol (R09654, EC 1.3.5.5). Catalysed by 15-cis-phytoene desaturase: IJ00_15390.
5. 9,15,9'-tricis-zeta-Carotene <=> 9,9'-dicis-zeta-Carotene (R09655, EC 5.2.1.12). Catalysed by zeta-carotene isomerase: IJ00_21195.
